Oxidative Phosphorylation in an organism or community that the file does not name
Subsystem of iUTI89_1310 (pascalaldo/bigg_models_data), a genome-scale metabolic model of an organism or community that the file does not name. It holds 51 reactions and 90 genes.

- Phosphate [cytosol] + 4 H+ [periplasm] + ADP [cytosol] <-> ATP [cytosol] + 3 H+ [cytosol] + H2O [cytosol]. ATP synthase (four protons for one ATP) (periplasm) (EC 3.6.3.14), encoded by ((UTI89_C4291 and UTI89_C4292 and UTI89_C4293) and (UTI89_C4284 and UTI89_C4285 and UTI89_C4286 and UTI89_C4287 and UTI89_C4289) and UTI89_C4294) or ((UTI89_C4291 and UTI89_C4292 and UTI89_C4293) and (UTI89_C4284 and UTI89_C4285 and UTI89_C4286 and UTI89_C4287 and UTI89_C4289)).
- gamma-butyrobetainyl-CoA + L-Carnitine <-> gamma-butyrobetaine + L-Carnitinyl-CoA in the cytosol. gamma-butyrobetainyl-CoA: carnitine CoA transferase (EC 2.8.3.21), encoded by UTI89_C0044.
- L-Carnitinyl-CoA <-> D-carnitinyl-CoA in the cytosol. carnitine-CoA racemase (EC 5.1.1), encoded by UTI89_C0042.
- crotonobetainyl-CoA + L-Carnitine <-> L-Carnitinyl-CoA + crotonobetaine in the cytosol. crotonobetainyl-CoA: carnitine CoA transferase (EC 2.8.3.21), encoded by UTI89_C0044.
- L-Carnitinyl-CoA <-> H2O + crotonobetainyl-CoA in the cytosol. Carnityl-CoA dehydratse (EC 4.2.1.149), encoded by UTI89_C0042.
- Coenzyme A + ATP + crotonobetaine -> Phosphate + crotonobetainyl-CoA + ADP in the cytosol. Crotonobetaine-CoA Ligase, encoded by UTI89_C0043.
- Coenzyme A + ATP + L-Carnitine -> Phosphate + ADP + L-Carnitinyl-CoA in the cytosol. Carnitine-CoA Ligase, encoded by UTI89_C0043.
- Coenzyme A + ATP + D-Carnitine -> Phosphate + ADP + D-carnitinyl-CoA in the cytosol. D-Carnitine-CoA Ligase, encoded by UTI89_C0043.
- 2 H+ [cytosol] + Ubiquinol-8 [cytosol] + 0.5 O2 [cytosol] -> Ubiquinone-8 [cytosol] + 2 H+ [periplasm] + H2O [cytosol]. cytochrome oxidase bd (ubiquinol-8: 2 protons) (periplasm), encoded by (UTI89_C1046 and UTI89_C1047) or (UTI89_C0727 and UTI89_C0729).
- Ubiquinol-8 [cytosol] + 4 H+ [cytosol] + 0.5 O2 [cytosol] -> Ubiquinone-8 [cytosol] + 4 H+ [periplasm] + H2O [cytosol]. cytochrome oxidase bo3 (ubiquinol-8: 4 protons) (periplasm), encoded by UTI89_C0452 and UTI89_C0454 and UTI89_C0455 and UTI89_C0456.
- Ubiquinone-8 [cytosol] + 2 H+ [cytosol] + Formate [periplasm] -> CO2 [periplasm] + Ubiquinol-8 [cytosol] + H+ [periplasm]. formate dehydrogenase (quinone-8) (periplasm), encoded by (UTI89_C4479 and UTI89_C4480 and UTI89_C1689) or (UTI89_C1689 and UTI89_C1691 and UTI89_C1692).
- Ubiquinone-8 + Glycerol 3-phosphate -> Ubiquinol-8 + Dihydroxyacetone phosphate in the cytosol. glycerol-3-phosphate dehydrogenase (ubiquinone-8), encoded by (UTI89_C2521 and UTI89_C2522 and UTI89_C2523) or UTI89_C3926.
- D-Glucose [periplasm] + Ubiquinone-8 [cytosol] + H2O [periplasm] -> Ubiquinol-8 [cytosol] + D-Gluconate [periplasm] + H+ [periplasm]. Glucose dehydrogenase (ubiquinone-8 as acceptor) (periplasm), encoded by UTI89_C0137 or UTI89_C0840.
- Ubiquinone-8 [cytosol] + 2 H+ [cytosol] + H2 [cytosol] -> Ubiquinol-8 [cytosol] + 2 H+ [periplasm]. hydrogenase (ubiquinone-8: 2 protons) (periplasm), encoded by (UTI89_C1040 and UTI89_C1041 and UTI89_C1042) or (UTI89_C3416 and UTI89_C3417 and UTI89_C3418 and UTI89_C3419) or (UTI89_C3082 and UTI89_C3083 and UTI89_C3084 and UTI89_C3085 and UTI89_C3086 and UTI89_C3087).
- Ubiquinone-8 + L-Lactate -> Pyruvate + Ubiquinol-8 in the cytosol. L-Lactate dehydrogenase (ubiquinone), encoded by UTI89_C4146 or (UTI89_C0329 and UTI89_C0330 and UTI89_C0331).
- Pyruvate + Ubiquinone-8 + H2O -> CO2 + Ubiquinol-8 + Acetate in the cytosol. pyruvate oxidase, encoded by UTI89_C0874.
- Ubiquinone-8 + D-Lactate -> Pyruvate + Ubiquinol-8 in the cytosol. D-lactate dehydrogenase, encoded by UTI89_C2407.
- Ubiquinone-8 [cytosol] + 4 H+ [cytosol] + Nicotinamide adenine dinucleotide - reduced [cytosol] -> Ubiquinol-8 [cytosol] + 3 H+ [periplasm] + Nicotinamide adenine dinucleotide [cytosol]. NADH dehydrogenase (ubiquinone-8 & 3 protons) (periplasm) (EC 1.6.5.3), encoded by UTI89_C2556 and UTI89_C2557 and UTI89_C2558 and UTI89_C2559 and UTI89_C2560 and UTI89_C2561 and UTI89_C2562 and UTI89_C2563 and UTI89_C2564 and UTI89_C2565 and UTI89_C2566 and UTI89_C2567 and UTI89_C2568.
- Ubiquinone-8 + H+ + Nicotinamide adenine dinucleotide - reduced -> Ubiquinol-8 + Nicotinamide adenine dinucleotide in the cytosol. NADH dehydrogenase (ubiquinone-8 ), encoded by UTI89_C1237.
- Ubiquinone-8 + H+ + Nicotinamide adenine dinucleotide phosphate - reduced -> Ubiquinol-8 + Nicotinamide adenine dinucleotide phosphate in the cytosol. NADPH Quinone Reductase (Ubiquinone-8), encoded by UTI89_C3455.
- Nicotinamide adenine dinucleotide phosphate - reduced + Nicotinamide adenine dinucleotide -> Nicotinamide adenine dinucleotide phosphate + Nicotinamide adenine dinucleotide - reduced in the cytosol. NAD transhydrogenase (EC 1.6.1.1, 1.6.1.2, 1.6.1.3), encoded by UTI89_C4555 or (UTI89_C1790 and UTI89_C1791).
- 2 H+ [cytosol] + Ubiquinol-8 [cytosol] + Nitrate [cytosol] -> Nitrite [cytosol] + Ubiquinone-8 [cytosol] + 2 H+ [periplasm] + H2O [cytosol]. Nitrate reductase (Ubiquinol-8) (periplasm), encoded by (UTI89_C1683 and UTI89_C1684 and UTI89_C1422 and UTI89_C1421) or (UTI89_C1421 and UTI89_C1422 and UTI89_C1423 and UTI89_C1424).
- Nitrite + 5 H+ + 3 Nicotinamide adenine dinucleotide - reduced -> Ammonium + 3 Nicotinamide adenine dinucleotide + 2 H2O in the cytosol. nitrite Reductase (NADH) (EC 1.7.1.15, 1.7.1.4), encoded by UTI89_C3869 and UTI89_C3870.
- ATP + Diphosphate <-> Inorganic triphosphate + ADP in the cytosol. polyphosphate kinase, encoded by UTI89_C2817.
- Phosphate + ATP <-> ADP + Diphosphate in the cytosol. polyphosphate kinase, encoded by UTI89_C2817.
- Ubiquinol-8 + 2 O2 -> Ubiquinone-8 + 2 H+ + 2 Superoxide anion in the cytosol. quinol monooxygenase (Ubiquinol-8), encoded by UTI89_C3457.
- Succinate + Ubiquinone-8 -> Fumarate + Ubiquinol-8 in the cytosol. succinate dehydrogenase (irreversible), encoded by UTI89_C0717 and UTI89_C0718 and UTI89_C0719 and UTI89_C0720.
- Nicotinamide adenine dinucleotide - reduced [cytosol] + Nicotinamide adenine dinucleotide phosphate [cytosol] + 2 H+ [periplasm] -> Nicotinamide adenine dinucleotide phosphate - reduced [cytosol] + 2 H+ [cytosol] + Nicotinamide adenine dinucleotide [cytosol]. NAD(P) transhydrogenase (periplasm) (EC 1.6.1.1), encoded by UTI89_C1790 and UTI89_C1791.
- H+ + Nicotinamide adenine dinucleotide phosphate - reduced + Oxidized thioredoxin -> Reduced thioredoxin + Nicotinamide adenine dinucleotide phosphate in the cytosol. thioredoxin reductase (NADPH) (EC 1.6.4.5, 1.8.1.9), encoded by (UTI89_C4335 and UTI89_C0903) or (UTI89_C0903 and UTI89_C2905).
- Menaquinol 8 [cytosol] + 2 H+ [cytosol] + 0.5 O2 [cytosol] -> 2 H+ [periplasm] + H2O [cytosol] + Menaquinone 8 [cytosol]. cytochrome oxidase bd (menaquinol-8: 2 protons) (periplasm), encoded by UTI89_C1046 and UTI89_C1047.
- 2 H+ [cytosol] + Menaquinone 8 [cytosol] + Formate [periplasm] -> CO2 [periplasm] + H+ [periplasm] + Menaquinol 8 [cytosol]. Formate Dehydrogenase (menaquinone-8) (periplasm), encoded by (UTI89_C1689 and UTI89_C1691 and UTI89_C1692) or (UTI89_C4479 and UTI89_C4480 and UTI89_C1689).
- Dimethyl sulfoxide + Menaquinol 8 -> H2O + Menaquinone 8 + Dimethyl sulfide in the cytosol. Dimethyl sulfoxide reductase (Menaquinol 8), encoded by UTI89_C0967 and UTI89_C0968 and UTI89_C0969.
- Menaquinone 8 + Glycerol 3-phosphate -> Dihydroxyacetone phosphate + Menaquinol 8 in the cytosol. glycerol-3-phosphate dehydrogenase (menaquinone-8), encoded by UTI89_C2521 and UTI89_C2522 and UTI89_C2523.
- 2 H+ [cytosol] + Menaquinol 8 [cytosol] + Nitrate [cytosol] -> Nitrite [cytosol] + 2 H+ [periplasm] + H2O [cytosol] + Menaquinone 8 [cytosol]. Nitrate reductase (Menaquinol-8) (periplasm), encoded by (UTI89_C1683 and UTI89_C1684 and UTI89_C1422 and UTI89_C1421) or (UTI89_C1421 and UTI89_C1422 and UTI89_C1423 and UTI89_C1424).
- 2 H+ [cytosol] + Menaquinone 8 [cytosol] + H2 [cytosol] -> 2 H+ [periplasm] + Menaquinol 8 [cytosol]. Hydrogenase (menaquinone8: 2 protons) (periplasm), encoded by (UTI89_C1040 and UTI89_C1041 and UTI89_C1042) or (UTI89_C3416 and UTI89_C3417 and UTI89_C3418 and UTI89_C3419).
- Menaquinol 8 + 2 O2 -> 2 H+ + 2 Superoxide anion + Menaquinone 8 in the cytosol. quinol monooxygenase (menaquinol 8), encoded by UTI89_C3457.
- L-Lactate + Menaquinone 8 -> Pyruvate + Menaquinol 8 in the cytosol. L-Lactate dehydrogenase (menaquinone), encoded by UTI89_C4146 or (UTI89_C0329 and UTI89_C0330 and UTI89_C0331).
- Trimethylamine N-oxide + H+ + Menaquinol 8 -> trimethylamine + H2O + Menaquinone 8 in the cytosol. Trimethylamine N-oxide reductase (menaquinol 8), encoded by UTI89_C0967 and UTI89_C0968 and UTI89_C0969.
- H+ + Menaquinone 8 + Nicotinamide adenine dinucleotide - reduced -> Menaquinol 8 + Nicotinamide adenine dinucleotide in the cytosol. NADH dehydrogenase (menaquinone-8 & 0 protons), encoded by UTI89_C1237.
- Menaquinol 8 [cytosol] + H+ [periplasm] + Trimethylamine N-oxide [periplasm] -> H2O [periplasm] + trimethylamine [periplasm] + Menaquinone 8 [cytosol]. Trimethylamine N-oxide reductase (menaquinol 8) (periplasm), encoded by UTI89_C1060 and UTI89_C1061.
- 4 H+ [cytosol] + Menaquinone 8 [cytosol] + Nicotinamide adenine dinucleotide - reduced [cytosol] -> Menaquinol 8 [cytosol] + 3 H+ [periplasm] + Nicotinamide adenine dinucleotide [cytosol]. NADH dehydrogenase (menaquinone-8 & 3 protons) (periplasm) (EC 1.6.5.3), encoded by UTI89_C2556 and UTI89_C2557 and UTI89_C2558 and UTI89_C2559 and UTI89_C2560 and UTI89_C2561 and UTI89_C2562 and UTI89_C2563 and UTI89_C2564 and UTI89_C2565 and UTI89_C2566 and UTI89_C2567 and UTI89_C2568.
- Menaquinol 8 [cytosol] + Dimethyl sulfoxide [periplasm] -> H2O [periplasm] + Dimethyl sulfide [periplasm] + Menaquinone 8 [cytosol]. Dimethyl sulfoxide reductase (Menaquinol 8) (periplasm), no gene assigned.
- H+ + Nicotinamide adenine dinucleotide phosphate - reduced + Menaquinone 8 -> Nicotinamide adenine dinucleotide phosphate + Menaquinol 8 in the cytosol. NADPH Quinone Reductase (Menaquinone-8), encoded by UTI89_C3455.
- Dimethyl sulfoxide + 2-Demethylmenaquinol 8 -> H2O + 2-Demethylmenaquinone 8 + Dimethyl sulfide in the cytosol. Dimethyl sulfoxide reductase (Demethylmenaquinol 8), encoded by UTI89_C0967 and UTI89_C0968 and UTI89_C0969.
- 2-Demethylmenaquinone 8 + Glycerol 3-phosphate -> Dihydroxyacetone phosphate + 2-Demethylmenaquinol 8 in the cytosol. glycerol-3-phosphate dehydrogenase (demethylmenaquinone-8) (EC 1.1.99.5), encoded by UTI89_C2521 and UTI89_C2522 and UTI89_C2523.
- Trimethylamine N-oxide + H+ + 2-Demethylmenaquinol 8 -> trimethylamine + H2O + 2-Demethylmenaquinone 8 in the cytosol. Trimethylamine N-oxide reductase (demethylmenaquinol 8), encoded by UTI89_C0967 and UTI89_C0968 and UTI89_C0969.
- 2 H+ [cytosol] + 2-Demethylmenaquinone 8 [cytosol] + H2 [cytosol] -> 2-Demethylmenaquinol 8 [cytosol] + 2 H+ [periplasm]. Hydrogenase (Demethylmenaquinone-8: 2 protons) (periplasm) (EC 1.18.99.1), encoded by (UTI89_C1040 and UTI89_C1041 and UTI89_C1042) or (UTI89_C3416 and UTI89_C3417 and UTI89_C3418 and UTI89_C3419).
- H+ [periplasm] + 2-Demethylmenaquinol 8 [cytosol] + Trimethylamine N-oxide [periplasm] -> H2O [periplasm] + trimethylamine [periplasm] + 2-Demethylmenaquinone 8 [cytosol]. Trimethylamine N-oxide reductase (demethylmenaquinol 8) (periplasm), encoded by UTI89_C1060 and UTI89_C1061.
- 4 H+ [cytosol] + 2-Demethylmenaquinone 8 [cytosol] + Nicotinamide adenine dinucleotide - reduced [cytosol] -> 2-Demethylmenaquinol 8 [cytosol] + 3 H+ [periplasm] + Nicotinamide adenine dinucleotide [cytosol]. NADH dehydrogenase (demethylmenaquinone-8 & 3 protons) (periplasm) (EC 1.6.5.3), encoded by UTI89_C2556 and UTI89_C2557 and UTI89_C2558 and UTI89_C2559 and UTI89_C2560 and UTI89_C2561 and UTI89_C2562 and UTI89_C2563 and UTI89_C2564 and UTI89_C2565 and UTI89_C2566 and UTI89_C2567 and UTI89_C2568.
- H+ + 2-Demethylmenaquinone 8 + Nicotinamide adenine dinucleotide - reduced -> 2-Demethylmenaquinol 8 + Nicotinamide adenine dinucleotide in the cytosol. NADH dehydrogenase (demethylmenaquinone-8 & 0 protons), encoded by UTI89_C1237.
- H+ + 2-Demethylmenaquinone 8 + Nicotinamide adenine dinucleotide phosphate - reduced -> 2-Demethylmenaquinol 8 + Nicotinamide adenine dinucleotide phosphate in the cytosol. NADPH Quinone Reductase (2-Demethylmenaquinone-8), encoded by UTI89_C3455.